# Biosynthesis of nucleotide sugars - Solibaculum mannosilyticum
KEGG pathway sman01250
Organism: Solibaculum mannosilyticum (Prokaryotes > Bacteria > Clostridia > Solibaculum)
Genes are placed on KEGG's reference pathway by orthology. The organism may not use every step.
Only part of this genome's gene assignments is listed here.
Class: Pathway map

UDP-MurNAc biosynthesis, Fru-6P => UDP-MurNAc (module M00995, complete in this genome):
1. D-Fructose 6-phosphate => D-Glucosamine 6-phosphate. L-Glutamine + D-Fructose 6-phosphate <=> L-Glutamate + D-Glucosamine 6-phosphate (R00768, EC 2.6.1.16). Catalysed by glutamine---fructose-6-phosphate transaminase (isomerizing): glmS (C12CBH8_20350).
2. D-Glucosamine 6-phosphate => alpha-D-Glucosamine 1-phosphate. alpha-D-Glucosamine 1-phosphate <=> D-Glucosamine 6-phosphate (R02060, EC 5.4.2.10). Catalysed by phosphoglucosamine mutase: glmM (C12CBH8_21600).
3. alpha-D-Glucosamine 1-phosphate => N-Acetyl-alpha-D-glucosamine 1-phosphate. Acetyl-CoA + alpha-D-Glucosamine 1-phosphate <=> CoA + N-Acetyl-alpha-D-glucosamine 1-phosphate (R05332, EC 2.3.1.157). Catalysed by bifunctional UDP-N-acetylglucosamine pyrophosphorylase / glucosamine-1-phosphate N-acetyltransferase: glmU (C12CBH8_01160).
4. N-Acetyl-alpha-D-glucosamine 1-phosphate => UDP-N-acetyl-alpha-D-glucosamine. UTP + N-Acetyl-alpha-D-glucosamine 1-phosphate <=> Diphosphate + UDP-N-acetyl-alpha-D-glucosamine (R00416, EC 2.7.7.23). Catalysed by bifunctional UDP-N-acetylglucosamine pyrophosphorylase / glucosamine-1-phosphate N-acetyltransferase: glmU.
5. UDP-N-acetyl-alpha-D-glucosamine => UDP-N-acetyl-3-(1-carboxyvinyl)-D-glucosamine. Phosphoenolpyruvate + UDP-N-acetyl-alpha-D-glucosamine <=> UDP-N-acetyl-3-(1-carboxyvinyl)-D-glucosamine + Orthophosphate (R00660, EC 2.5.1.7). Catalysed by UDP-N-acetylglucosamine 1-carboxyvinyltransferase: C12CBH8_15360.
6. UDP-N-acetyl-3-(1-carboxyvinyl)-D-glucosamine => UDP-N-acetylmuramate. UDP-N-acetylmuramate + NAD+ <=> UDP-N-acetyl-3-(1-carboxyvinyl)-D-glucosamine + NADH + H+ (R03191, EC 1.3.1.98). Catalysed by UDP-N-acetylmuramate dehydrogenase: murB (C12CBH8_16880). Alternatively: UDP-N-acetylmuramate + NADP+ <=> UDP-N-acetyl-3-(1-carboxyvinyl)-D-glucosamine + NADPH + H+ (R03192, EC 1.3.1.98). Catalysed by UDP-N-acetylmuramate dehydrogenase: murB.

UDP-Glc biosynthesis, Glc => UDP-Glc (module M00549, complete in this genome):
1. alpha-D-Glucose => alpha-D-Glucose 6-phosphate. ATP + alpha-D-Glucose <=> ADP + alpha-D-Glucose 6-phosphate (R01786, EC 2.7.1.2). Catalysed by glucokinase: C12CBH8_06280, C12CBH8_17880.
2. alpha-D-Glucose 6-phosphate => D-Glucose 1-phosphate. Reaction R00959.
3. D-Glucose 1-phosphate => UDP-glucose. UTP + D-Glucose 1-phosphate <=> Diphosphate + UDP-glucose (R00289, EC 2.7.7.9). Catalysed by UTP--glucose-1-phosphate uridylyltransferase: gtaB (C12CBH8_15050).

Further reactions:
Sedoheptulose 7-phosphate <=> D-glycero-beta-D-manno-Heptose 7-phosphate (R05645, EC 5.3.1.28). Catalysed by D-sedoheptulose 7-phosphate isomerase: gmhA (C12CBH8_19100).
D-Fructose 6-phosphate <=> D-Mannose 6-phosphate. D-Mannose 6-phosphate <=> D-Fructose 6-phosphate (R00772, EC 5.3.1.8). Catalysed by mannose-6-phosphate isomerase: manA (C12CBH8_17890).
Sedoheptulose 7-phosphate <=> D-glycero-alpha-D-manno-Heptose 7-phosphate (R09769, EC 5.3.1.28). Catalysed by D-sedoheptulose 7-phosphate isomerase: gmhA.
UDP-glucuronate <=> UDP-D-galacturonate (R01385, EC 5.1.3.6). Catalysed by UDP-glucuronate 4-epimerase: wcvA (C12CBH8_07520).
UDP-N-acetyl-alpha-D-glucosamine <=> UDP-N-acetyl-D-mannosamine (R00420, EC 5.1.3.14). Catalysed by UDP-N-acetylglucosamine 2-epimerase (non-hydrolysing): mnaA (C12CBH8_04450).
UDP-glucose <=> UDP-alpha-D-galactose (R00291, EC 5.1.3.2). Catalysed by UDP-glucose 4-epimerase: galE (C12CBH8_05890).
D-Glucose 1-phosphate => ADP-glucose. ATP + D-Glucose 1-phosphate <=> Diphosphate + ADP-glucose (R00948, EC 2.7.7.27). Catalysed by glucose-1-phosphate adenylyltransferase: glgC_1 (C12CBH8_06430), glgC_2 (C12CBH8_06440).
alpha-D-Glucose 6-phosphate <=> D-Fructose 6-phosphate (R13199, EC 5.3.1.9). Catalysed by glucose-6-phosphate isomerase: pgi (C12CBH8_09380).
D-Fructose => D-Fructose 6-phosphate. ATP + D-Fructose <=> ADP + D-Fructose 6-phosphate (R00760, EC 2.7.1.4). Catalysed by fructokinase: C12CBH8_20210.

Modules complete in this genome:
UDP-Glc biosynthesis, Glc => UDP-Glc (M00549)
UDP-GlcNAc biosynthesis, prokaryotes, Fru-6P => UDP-GlcNAc (M00909)
UDP-MurNAc biosynthesis, Fru-6P => UDP-MurNAc (M00995)
UDP-GlcA/GalA biosynthesis, UDP-Glc => UDP-GlcA => UDP-GalA (M00999)
GDP-Man biosynthesis, Fru-6P => GDP-Man (M01000)
